07_14_2015_model (marichards/methanococcus): Pentose Phosphate Pathway
Organism: an organism or community that the file does not name
4 reactions and 4 genes.

reaction | equation | compartment | EC | gene rule | PMID
rxn01200_c0: Sedoheptulose-7-phosphate:D-glyceraldehyde-3-phosphate | Sedoheptulose7-phosphate + Glyceraldehyde3-phosphate ⇌ D-Xylulose5-phosphate + ribose-5-phosphate | cytosol | 2.2.1.1 | mmp1113 or mmp1115 | -
rxn01116_c0: D-Ribulose-5-phosphate 3-epimerase | D-Ribulose5-phosphate ⇌ D-Xylulose5-phosphate | cytosol | 5.1.3.1 | mmp1114 | -
rxn00785_c0: D-Fructose 6-phosphate:D-glyceraldehyde-3-phosphate glycolaldehyde | D-fructose-6-phosphate + Glyceraldehyde3-phosphate ⇌ D-Xylulose5-phosphate + D-Erythrose4-phosphate | cytosol | 2.2.1.1 | mmp1113 or mmp1115 | -
rxn00777_c0: D-Ribose-5-phosphate ketol-isomerase | ribose-5-phosphate ⇌ D-Ribulose5-phosphate | cytosol | 5.3.1.6 | mmp1189 | -